Cardiolipin Biosynthesis CL(18:1(11Z)/18:1(9Z)/20:4(5Z,8Z,11Z,14Z)/18:2(9Z,12Z)) (SMP0028637, PW029514)

Organism: Homo sapiens
Category: Metabolic

Summary
Cardiolipin (CL) is an important component of the inner mitochondrial membrane where it constitutes about 20% of the total lipid composition. It is essential for the optimal function of numerous enzymes that are involved in mitochondrial energy metabolism. (Wikipedia) Cardiolipin biosynthesis occurs mainly in the mitochondria, but there also exists an alternative synthesis route for CDP-diacylglycerol that takes place in the endoplasmic reticulum. This second route may supplement this pathway. All membrane-localized enzymes are coloured dark green in the image. First, dihydroxyacetone phosphate (or glycerone phosphate) from glycolysis is used by the cytosolic enzyme glycerol-3-phosphate dehydrogenase [NAD(+)] to synthesize sn-glycerol 3-phosphate. Second, the mitochondrial outer membrane enzyme glycerol-3-phosphate acyltransferase esterifies an acyl-group to the sn-1 position of sn-glycerol 3-phosphate to form 1-acyl-sn-glycerol 3-phosphate (lysophosphatidic acid or LPA). Third, the enzyme 1-acyl-sn-glycerol-3-phosphate acyltransferase converts LPA into phosphatidic acid (PA or 1,2-diacyl-sn-glycerol 3-phosphate) by esterifying an acyl-group to the sn-2 position of the glycerol backbone. PA is then transferred to the inner mitochondrial membrane to continue cardiolipin synthesis. Fourth, magnesium-dependent phosphatidate cytidylyltransferase catalyzes the conversion of PA into CDP-diacylglycerol. Fifth, CDP-diacylglycerol--glycerol-3-phosphate 3-phosphatidyltransferase synthesizes phosphatidylglycerophosphate (PGP). Sixth, phosphatidylglycerophosphatase and protein-tyrosine phosphatase dephosphorylates PGP to form phosphatidylglycerol (PG). Last, cardiolipin synthase catalyzes the synthesis of cardiolipin by transferring a phosphatidyl group from a second CDP-diacylglycerol to PG. It requires a divalent metal cation cofactor.

Reactions and transport
1. NADH + Dihydroxyacetone phosphate + Hydrogen Ion => NAD + Glycerol 3-phosphate; enzyme: Glycerol-3-phosphate dehydrogenase [NAD(+)], cytoplasmic (GPD1)
2. Glycerol 3-phosphate + cis-Vaccenoyl-CoA => Coenzyme A + LPA(18:1(11Z)/0:0); enzyme: Glycerol-3-phosphate acyltransferase 1, mitochondrial (GPAM)
3. Oleoyl-CoA + LPA(18:1(11Z)/0:0) => Coenzyme A + PA(18:1(11Z)/18:1(9Z)); enzyme: 1-acyl-sn-glycerol-3-phosphate acyltransferase epsilon (AGPAT5)
4. Cytidine triphosphate + PA(18:1(11Z)/18:1(9Z)) => CDP-DG(18:1(11Z)/18:1(9Z)) + Pyrophosphate; enzyme: Phosphatidate cytidylyltransferase 2 (CDS2); EC 2.7.7.41
5. CDP-DG(18:1(11Z)/18:1(9Z)) + Glycerol 3-phosphate => Cytidine monophosphate + PGP(18:1(11Z)/18:1(9Z)); enzyme: CDP-diacylglycerol--glycerol-3-phosphate 3-phosphatidyltransferase, mitochondrial (PGS1); EC 2.7.8.5
6. PGP(18:1(11Z)/18:1(9Z)) + Water => PG(18:1(11Z)/18:1(9Z)) + Phosphate; enzyme: Phosphatidylglycerophosphatase and protein-tyrosine phosphatase 1 (PTPMT1)
7. CDP-DG(20:4(5Z,8Z,11Z,14Z)/18:2(9Z,12Z)) + PG(18:1(11Z)/18:1(9Z)) => Cytidine monophosphate + CL(18:1(11Z)/18:1(9Z)/20:4(5Z,8Z,11Z,14Z)/18:2(9Z,12Z)); enzyme: Cardiolipin synthase (CRLS1)

Linked pathways
Glycolysis via Dihydroxyacetone phosphate

Proteins
Phosphatidate cytidylyltransferase 2 (CDS2, O95674); Cardiolipin synthase (CRLS1, Q9UJA2); CDP-diacylglycerol--glycerol-3-phosphate 3-phosphatidyltransferase, mitochondrial (PGS1, Q32NB8); Glycerol-3-phosphate acyltransferase 1, mitochondrial (GPAM, Q9HCL2); Glycerol-3-phosphate dehydrogenase [NAD(+)], cytoplasmic (GPD1, P21695); Phosphatidylglycerophosphatase and protein-tyrosine phosphatase 1 (PTPMT1, Q8WUK0); 1-acyl-sn-glycerol-3-phosphate acyltransferase epsilon (AGPAT5, Q9NUQ2)

Metabolites
CDP-DG(18:1(11Z)/18:1(9Z)); CDP-DG(20:4(5Z,8Z,11Z,14Z)/18:2(9Z,12Z)); CL(18:1(11Z)/18:1(9Z)/20:4(5Z,8Z,11Z,14Z)/18:2(9Z,12Z)); Coenzyme A; Cytidine monophosphate; Cytidine triphosphate; Dihydroxyacetone phosphate; Glycerol 3-phosphate; Hydrogen Ion; LPA(18:1(11Z)/0:0); NAD; NADH; Oleoyl-CoA; PA(18:1(11Z)/18:1(9Z)); PG(18:1(11Z)/18:1(9Z)); PGP(18:1(11Z)/18:1(9Z)); Phosphate; Pyrophosphate; Water; cis-Vaccenoyl-CoA

References
PMID 16678169, PMID 21173190, PMID 22409430, PMID 18238778, PMID 16460752, PMID 24549054, PMID 7772607, PMID 14702039, PMID 17974005